AGORA2 Parabacteroides merdae CL03T12C32, a genome-scale metabolic model of Parabacteroides merdae CL03T12C32: subsystems with one or two reactions
Reactions are grouped by the subsystem they have in other AGORA2 strains.

Zeatin biosynthesis
- ATP + Dimethylallyl diphosphate + H+ ⇌ Isopentenyladenosine-5-triphosphate + Diphosphate in the cytoplasm. 2-Isopentenyl-diphosphate:ATP delta2-isopentenyltransferase, encoded by folP or HMPREF1060_RS07870.
- ADP + Dimethylallyl diphosphate + H+ ⇌ Isopnetenyladenosine-5-diphosphate + Diphosphate in the cytoplasm. 2-Isopentenyl-diphosphate:ADP delta2-isopentenyltransferase, encoded by HMPREF1060_RS07870 or folP.

Tropane, piperidine and pyridine alkaloid biosynthesis
- L-allysine → H2O + H+ + 1-piperideine-6-carboxylate in the cytoplasm. 2-Aminoadipate 6-semialdehyde (EC 1.2.1.31, 1.4.1.18), encoded by WP_005642324.1.

Butanoate metabolism
- (R)-Acetoin + CoA + NAD+ ⇌ Acetaldehyde + Acetyl-CoA + H+ + NADH in the cytoplasm. acetoin dehydrogenase complex (EC 2.3.1.190), encoded by HMPREF1060_RS02900 and HMPREF1060_RS02905 and HMPREF1060_RS02900 and HMPREF1060_RS02915.

Phosphonate and phosphinate metabolism
- (2-Aminoethyl)phosphonate + Pyruvate → L-alanine + Phosphonoacetaldehyde in the cytoplasm. 2 aminoethylphosphonate pyruvate transaminase (EC 2.6.1.37), encoded by HMPREF1060_RS10145.

Ether lipid metabolism
- Acyl coenzyme A + 1-Alkenylglycerophosphocholine ⇌ Choline plasmalogen + CoA + H+ in the cytoplasm. Acyl-CoA:1-O-alk-1-enyl-glycero-3-phosphocholine 2-O-acyltransferase, encoded by WP_005642511.1.

Tetrahydrobiopterin metabolism
- H2O + H+ + Sepiapterin ⇌ Ammonium + Xanthopterin-B2 in the cytoplasm. Sepiapterin aminohydrolase, encoded by HMPREF1060_RS00915.
- GTP + H2O → 7,8-dihydroneopterin 3-triphosphate(4-) + Formate + H+ in the cytoplasm. GTP Cyclohydrolase I (EC 3.5.4.16), encoded by 999420.3.3013_1.peg.

Stilbene, coumarine and lignin synthesis
- cis-beta-D-Glucosyl-2-hydroxycinnamate + H2O → cis-2-coumarate + D-glucose + H+ in the cytoplasm. Beta-D-Glucosyl-2-Coumarinate Glucohydrolase (EC 3.2.1.21), encoded by HMPREF1060_RS00455 or HMPREF1060_RS15635 or HMPREF1060_RS07635 or HMPREF1060_RS10260.

Atrazine degradation
- Biuret + H2O ⇌ Allophanate + Ammonium in the cytoplasm. biuret amidohydrolase, encoded by HMPREF1060_RS17270 or WP_005647624.1.
- Biuret + H2O + H+ ⇌ CO2 + Ammonium + Urea in the cytoplasm. Biuret amidohydrolase, encoded by HMPREF1060_RS17270 or WP_005647624.1.

C5-branched dibasic acid metabolism
- (3S)-Citryl-CoA ⇌ Acetyl-CoA + H+ + Oxaloacetate in the cytoplasm. (3S)-citryl-CoA oxaloacetate-lyase (acetyl-CoA-forming), encoded by WP_036658572.1 or HMPREF1060_RS05850.

Toluene degradation
- 4-Methylmuconolactone ⇌ 3-Methylmuconolactone in the cytoplasm. 4-Carboxymethyl-4-methylbut-2-en-1,4-olide methylmutase, encoded by purE.

Vitamin C metabolism
- (4R,5S)-4,5,6-trihydroxy-2,3-dioxohexanoate + H2O → CO2 + L-lyxonate in the cytoplasm. 2, 3-Dioxo-L-Gulonate Decarboxylase (L-Lyxonate-Forming) (EC 4.1.1.-), encoded by WP_005643729.1.
- (4R,5S)-4,5,6-trihydroxy-2,3-dioxohexanoate + H2O → CO2 + L-xylonate in the cytoplasm. 2, 3-Dioxo-L-Gulonate Decarboxylase (L-Xylonate-Forming) (EC 4.1.1.-), encoded by WP_005643729.1.

Heparan sulfate degradation
- H2O + Lactulose → D-Fructose + D-Galactose in the cytoplasm. B-galactosidase (Lactulose), encoded by 999420.3.1886_12.peg or 999420.3.1892_12.peg or 999420.3.2210_12.peg or 999420.3.2883_12.peg or 999420.3.3973_12.peg or 999420.3.4139_12.peg or 999420.3.4140_12.peg.

tRNA Charging
- L-Glutamyl-tRNA(Glu) + H+ + NADPH → L-Glutamate 1-semialdehyde + NADP+ + tRNA (Glu) in the cytoplasm. glutamyl-tRNA reductase (EC 1.2.1.70), no gene assigned.
- ATP + L-glutamate + tRNA (Glu) → AMP + L-Glutamyl-tRNA(Glu) + Diphosphate in the cytoplasm. Glutamyl-tRNA synthetase (EC 6.1.1.17), encoded by HMPREF1060_RS12220.

Nitrogen metabolism
- H2O + NAD+ + Ammonium ⇌ 2 H+ + Hydroxylamine + NADH in the cytoplasm. NADH:hydroxylamine oxidoreductase, encoded by HMPREF1060_RS18640 or WP_005648008.1.

Glycosphingolipid metabolism
- gibberellin A1(1-) + H2O → GA2 + D-Galactose in the cytoplasm. Beta-Galactosidase (EC 3.2.1.23), encoded by WP_005647062.1 or HMPREF1060_RS15685 or HMPREF1060_RS19060 or HMPREF1060_RS20500 or HMPREF1060_RS02040 or HMPREF1060_RS13890 or WP_005645055.1 or HMPREF1060_RS05400 or WP_005645087.1 or HMPREF1060_RS19090 or WP_005643969.1 or HMPREF1060_RS08855 or HMPREF1060_RS13790 or HMPREF1060_RS09155 or WP_005646482.1 or HMPREF1060_RS19925 or WP_005642264.1 or HMPREF1060_RS15320 or HMPREF1060_RS15370 or WP_005648286.1 or WP_005648394.1 or HMPREF1060_RS00725 or HMPREF1060_RS12625 or HMPREF1060_RS19625 or HMPREF1060_RS09140 or HMPREF1060_RS09110 or lacZ or HMPREF1060_RS16695 or WP_005646513.1 or HMPREF1060_RS09080 or HMPREF1060_RS08740 or HMPREF1060_RS05790 or WP_005648614.1 or WP_005645088.1 or HMPREF1060_RS19930 or WP_005648121.1 or HMPREF1060_RS09170 or WP_005645083.1 or HMPREF1060_RS09165 or WP_005646983.1.

Bile acid synthesis
- 3a,7a-Dihydroxy-5b-24-oxocholestanoyl-CoA + CoA → chenodeoxycholoyl coenzyme a + Propanoyl-CoA in the cytoplasm. Propanoyl Coenzyme A C-Acyltransferase cytosolic, encoded by HMPREF1060_RS11725 or HMPREF1060_RS00485.

Taurine and hypotaurine metabolism
- L-cysteate(1-) + H+ → CO2 + Taurine in the cytoplasm. 3-Sulfoalanine Carboxy-Lyase (EC 4.1.1.15, 4.1.1.29), encoded by speA.

Histone phosphorylation
- Protein serine ⇌ [Protein]-D-serine in the cytoplasm. [Protein]-L-serine epimerase, encoded by HMPREF1060_RS19450 or murI.
- ATP + Protein histidine → ADP + H+ + Protein N-pros-phosphohistidine in the cytoplasm. ATP:protein-L-histidine N(pi)-phosphotransferase, encoded by DY317_RS11370 or HMPREF1060_RS07855.

Limonene and pinene degradation
- cis-2-Methyl-5-isopropylhexa-2,5-dienal + H2O + NAD+ ⇌ cis-2-Methyl-5-isopropylhexa-2,5-dienoic acid + 2 H+ + NADH in the cytoplasm. cis-2-Methyl-5-isopropylhexa-2,5-dienal dehydrogenase, encoded by HMPREF1060_RS08280 or WP_005644794.1.
- H2O + NAD+ + trans-2-Methyl-5-isopropylhexa-2,5-dienal ⇌ 2 H+ + NADH + trans-2-Methyl-5-isopropylhexa-2,5-dienoic acid in the cytoplasm. trans-2-Methyl-5-isopropylhexa-2,5-dienal dehydrogenase, encoded by HMPREF1060_RS08280 or WP_005644794.1.

Primary amine metabolism
- H2O + N-Methyl-2-oxoglutaramate ⇌ 2-Oxoglutarate + methylammonium in the cytoplasm. N-Methyl-2-oxoglutaramate methylamidohydrolase, encoded by WP_005643757.1.

Chloroalkane and chloroalkene degradation
- Acetaldehyde + CO2 → H+ + 3-oxopropanoate in the cytoplasm. 3-oxopropanoate synthase (EC 4.1.1.-), encoded by WP_005643729.1.

O-glycan degradation
- GT1b + H2O → N-acetylneuraminate + GD1b in the cytoplasm. Sialidase, Cytosol (Neu2), encoded by HMPREF1060_RS00745 or HMPREF1060_RS07190.

Oxalate metabolism
- ATP + CoA + H+ + oxalate(2-) ⇌ AMP + oxalyl-CoA + Diphosphate in the cytoplasm. Oxalate:CoA ligase (AMP-forming) (EC 6.2.1.8), encoded by HMPREF1060_RS10940.

Aminophosphonate metabolism
- H2O + Phosphonoacetaldehyde → Acetaldehyde + phosphate in the cytoplasm. phosphonoacetaldehyde hydrolase (EC 3.11.1.1), encoded by HMPREF1060_RS10140 or WP_005645351.1.

Oxidative phosphorylation
- H2O + Diphosphate → H+ + 2 phosphate in the cytoplasm. Inorganic Diphosphatase (EC 3.6.1.1), no gene assigned.
- H2O + triphosphate(5-) → H+ + phosphate + Diphosphate in the cytoplasm. Inorganic Triphosphatase (EC 3.6.1.25), no gene assigned.

Lipoate metabolism
- ATP + Lipoate ⇌ lipoyl-AMP(1-) + Diphosphate in the cytoplasm. RE1944 (EC 2.3.1.65), encoded by HMPREF1060_RS02910.

Isoquinoline alkaloid biosynthesis
- 1,2-Dehydroreticulinium + NADPH ⇌ NADP+ + (R)-Reticuline in the cytoplasm. (R)-reticuline:NADP+ oxidoreductase, encoded by DY317_RS17455 or DY317_RS10165.
- S-Adenosyl-L-methionine + Phospholipid olefinic fatty acid ⇌ S-Adenosyl-L-homocysteine + H+ + Phospholipid methylene fatty acid in the cytoplasm. S-Adenosyl-L-methionine:unsaturated-phospholipid methyltransferase, encoded by HMPREF1060_RS09100 or HMPREF1060_RS13600 or WP_005645064.1.

Carbon fixation in photosynthetic organisms
- H2O + Sedoheptulose 1,7-bisphosphate → phosphate + Sedoheptulose 7-phosphate in the cytoplasm. Sedoheptulose 1,7-bisphosphate 1-phosphohydrolase, encoded by HMPREF1060_RS03840 or HMPREF1060_RS01500 or WP_005642510.1.

ROS detoxification
- 2 H+ + 2 superoxide → Hydrogen peroxide + O2 in the cytoplasm. Superoxide Dismutase (EC 1.15.1.1), encoded by HMPREF1060_RS05075.
- Hydrogen peroxide + Reduced thioredoxin → 2 H2O + Oxidized thioredoxin in the cytoplasm. hydrogen peroxide reductase (thioredoxin) (EC 1.11.1.7), encoded by HMPREF1060_RS05080 or HMPREF1060_RS01580 or HMPREF1060_RS13635 or HMPREF1060_RS15110 or HMPREF1060_RS14235.

D-Arginine and D-ornithine metabolism
- 2,4-Diaminopentanoate + H2O + NAD+ ⇌ 2-Amino-4-oxopentanoate + H+ + NADH + Ammonium in the cytoplasm. D-threo-2,4-diaminopentanoate:NAD+ oxidoreductase (deaminating), encoded by WP_005647005.1.
- 2,4-Diaminopentanoate + H2O + NADP+ ⇌ 2-Amino-4-oxopentanoate + H+ + NADPH + Ammonium in the cytoplasm. D-threo-2,4-diaminopentanoate:NADP+ oxidoreductase(phosphorylating), encoded by WP_005647005.1.

CoA catabolism
- N-[(R)-pantothenoyl]-L-cysteinate + ATP ⇌ N-((R)-4-Phosphopantothenoyl)-L-cysteine + ADP + H+ in the cytoplasm. ATP:Pantothenate 4-Phosphotransferase (EC 2.7.1.33), encoded by WP_005643241.1.